Transport in Escherichia coli (genome 562.33453)
Subsystem of BiGGr 562_33453, a genome-scale metabolic model of Escherichia coli (genome 562.33453). It holds 132 reactions and 107 genes.
The model file names no subsystems; reactions are grouped by the subsystem or pathway that their identifiers have in BiGG, VMH, KEGG or MetaCyc, so a group may be only a fragment of its pathway.

reaction | equation | compartment | EC | gene rule | PMID
N-acetylmuramate transport via diffusion (extracellular to periplasm) | N-Acetylmuramate [extracellular space] -> N-Acetylmuramate [periplasm] | several | - | JLAILGFM_03543 or JLAILGFM_02947 or JLAILGFM_02406 or JLAILGFM_01586 | -
N-acetylmuramate transport via PEP:Pyr PTS (periplasm) | N-Acetylmuramate [periplasm] + phosphonatoenolpyruvate [cytosol] -> N-acetyl-beta-muramate 6-phosphate [cytosol] + pyruvate [cytosol] | several | - | JLAILGFM_01399 and JLAILGFM_01400 and JLAILGFM_01401 and JLAILGFM_01389 | -
Nitrate reductase (Ubiquinol-8) | nitrate [periplasm] + ubiquinol-8 [cytosol] -> H2O [periplasm] + nitrite [periplasm] + ubiquinone-8 [cytosol] | several | - | JLAILGFM_01597 and JLAILGFM_01600 and JLAILGFM_01598 and JLAILGFM_01596 and JLAILGFM_01599 | -
Nitrite Reductase (Menaquinole-8, periplasm) | 2 hydron [periplasm] + 3 menaquinol-8 [cytosol] + nitrite [periplasm] -> 2 H2O [periplasm] + 3 menaquinone-8 [cytosol] + ammonium [periplasm] | several | - | JLAILGFM_04288 and JLAILGFM_04287 and JLAILGFM_04286 and JLAILGFM_04285 | -
DsbA protein reoxidation reaction (anaerobic) | Periplasmic protein disulfide isomerase I (reduced) [periplasm] + menaquinone-8 [cytosol] -> Periplasmic protein disulfide isomerase I (oxidized) [periplasm] + menaquinol-8 [cytosol] | several | - | JLAILGFM_02649 and JLAILGFM_04528 | -
Nitrate reductase (Menaquinol-8) (periplasm) | 2 hydron [cytosol] + menaquinol-8 [cytosol] + nitrate [cytosol] -> H2O [cytosol] + 2 hydron [periplasm] + menaquinone-8 [cytosol] + nitrite [cytosol] | several | - | (JLAILGFM_02338 and JLAILGFM_02337 and JLAILGFM_02339 and JLAILGFM_02340) or (JLAILGFM_02604 and JLAILGFM_02601 and JLAILGFM_02602 and JLAILGFM_02603) | -
thymidine transport in via proton symport (periplasm) | hydron [periplasm] + thymidine [periplasm] <-> hydron [cytosol] + thymidine [cytosol] | several | - | JLAILGFM_01411 | -
adenosine transport in via proton symport (periplasm) | adenosine [periplasm] + hydron [periplasm] <-> adenosine [cytosol] + hydron [cytosol] | several | - | JLAILGFM_01411 | -
cytidine transport in via proton symport (periplasm) | cytidine [periplasm] + hydron [periplasm] <-> cytidine [cytosol] + hydron [cytosol] | several | - | JLAILGFM_01411 | -
Nitrate reductase (Ubiquinol-8) (periplasm) | 2 hydron [cytosol] + nitrate [cytosol] + ubiquinol-8 [cytosol] -> H2O [cytosol] + 2 hydron [periplasm] + nitrite [cytosol] + ubiquinone-8 [cytosol] | several | - | (JLAILGFM_02338 and JLAILGFM_02337 and JLAILGFM_02339 and JLAILGFM_02340) or (JLAILGFM_02604 and JLAILGFM_02601 and JLAILGFM_02602 and JLAILGFM_02603) | -
Coprogen transport via ton system (extracellular) | Coprogen [extracellular space] + hydron [periplasm] -> Coprogen [periplasm] + hydron [cytosol] | several | - | JLAILGFM_02799 and JLAILGFM_02577 and JLAILGFM_00716 and JLAILGFM_00715 | -
Coprogen transport via ABC system (periplasm) | ATP(4-) [cytosol] + Coprogen [periplasm] + H2O [cytosol] -> ADP(3-) [cytosol] + Coprogen [cytosol] + hydron [cytosol] + phosphate [cytosol] | several | - | JLAILGFM_03706 and JLAILGFM_03704 and JLAILGFM_03705 | -
Ferric-dicitrate transport via ton system (extracellular) | Fe(III)dicitrate [extracellular space] + hydron [periplasm] -> Fe(III)dicitrate [periplasm] + hydron [cytosol] | several | - | JLAILGFM_02577 and JLAILGFM_00716 and JLAILGFM_00715 and JLAILGFM_03991 | -
Iron transport from ferric-dicitrate via ABC system (periplasm) | ATP(4-) [cytosol] + Fe(III)dicitrate [periplasm] + H2O [cytosol] -> ADP(3-) [cytosol] + 2 citrate(3-) [cytosol] + iron(3+) [cytosol] + hydron [cytosol] + phosphate [cytosol] | several | - | JLAILGFM_03995 and JLAILGFM_03994 and JLAILGFM_03993 and JLAILGFM_03992 | -
Fe-enterobactin transport via ton system (extracellular) | Fe-enterobactin [extracellular space] + hydron [periplasm] -> Fe-enterobactin [periplasm] + hydron [cytosol] | several | - | JLAILGFM_03272 and JLAILGFM_02577 and JLAILGFM_00716 and JLAILGFM_00715 | -
Fe-enterobactin transport via ABC system (periplasm) | ATP(4-) [cytosol] + Fe-enterobactin [periplasm] + H2O [cytosol] -> ADP(3-) [cytosol] + Fe-enterobactin [cytosol] + hydron [cytosol] + phosphate [cytosol] | several | - | JLAILGFM_03266 and JLAILGFM_03263 and JLAILGFM_03265 and JLAILGFM_03267 | -
Ferroxamine (minus Fe3) secretion (to extracellular) | Ferroxamine minus Fe(3) [periplasm] + hydron [periplasm] -> Ferroxamine minus Fe(3) [extracellular space] + hydron [cytosol] | several | - | - | -
Fe(III)hydroxamate unloaded secretion (extracellular) | Fe(III)hydoxamate, unloaded [periplasm] + hydron [periplasm] -> Fe(III)hydoxamate, unloaded [extracellular space] + hydron [cytosol] | several | - | - | -
Ferroxamine (minus Fe3) secretion (to periplasm) | Ferroxamine minus Fe(3) [cytosol] + hydron [periplasm] -> Ferroxamine minus Fe(3) [periplasm] + hydron [cytosol] | several | - | - | -
Ferrichrome (minus Fe) secretion (to periplasm) | Ferrichrome minus Fe(III) [cytosol] + hydron [periplasm] -> Ferrichrome minus Fe(III) [periplasm] + hydron [cytosol] | several | - | - | -
Ferrichrome (minus Fe) secretion (to extracellular) | Ferrichrome minus Fe(III) [periplasm] + hydron [periplasm] -> Ferrichrome minus Fe(III) [extracellular space] + hydron [cytosol] | several | - | - | -
Nitrite Reductase (Ubiquinole-8, periplasm) | 2 hydron [periplasm] + nitrite [periplasm] + 3 ubiquinol-8 [cytosol] -> 2 H2O [periplasm] + ammonium [periplasm] + 3 ubiquinone-8 [cytosol] | several | - | JLAILGFM_04288 and JLAILGFM_04287 and JLAILGFM_04286 and JLAILGFM_04285 | -
GlcNAc-anhMurNAc tripeptide transport in via proton symport (periplasm) | N-Acetyl-D-glucosamine(anhydrous)N-Acetylmuramyl-tripeptide [periplasm] + hydron [periplasm] -> N-Acetyl-D-glucosamine(anhydrous)N-Acetylmuramyl-tripeptide [cytosol] + hydron [cytosol] | several | - | JLAILGFM_03399 | -
GlcNAc-anhMurNAc tetrapeptide transport in via proton symport (periplasm) | N-Acetyl-D-glucosamine(anhydrous)N-Acetylmuramyl-tetrapeptide [periplasm] + hydron [periplasm] -> N-Acetyl-D-glucosamine(anhydrous)N-Acetylmuramyl-tetrapeptide [cytosol] + hydron [cytosol] | several | - | JLAILGFM_03399 | -
GlcNAc-anhMurNAc transport in via proton symport (periplasm) | N-Acetyl-D-glucosamine(anhydrous)N-Acetylmuramic acid [periplasm] + hydron [periplasm] -> N-Acetyl-D-glucosamine(anhydrous)N-Acetylmuramic acid [cytosol] + hydron [cytosol] | several | - | JLAILGFM_03399 | -
Coprogen unloaded secretion | Coprogen unloaded (no Fe(III)) [cytosol] + hydron [periplasm] -> Coprogen unloaded (no Fe(III)) [periplasm] + hydron [cytosol] | several | - | - | -
Coprogen unloaded secretion (extracellular) | Coprogen unloaded (no Fe(III)) [periplasm] + hydron [periplasm] -> Coprogen unloaded (no Fe(III)) [extracellular space] + hydron [cytosol] | several | - | - | -
Ferrichrome transport via ton system (extracellular) | Ferrichrome [extracellular space] + hydron [periplasm] -> Ferrichrome [periplasm] + hydron [cytosol] | several | - | JLAILGFM_02577 and JLAILGFM_00716 and JLAILGFM_00715 and JLAILGFM_03707 | -
Ferrichrome transport via ABC system (periplasm) | ATP(4-) [cytosol] + Ferrichrome [periplasm] + H2O [cytosol] -> ADP(3-) [cytosol] + Ferrichrome [cytosol] + hydron [cytosol] + phosphate [cytosol] | several | - | JLAILGFM_03704 and JLAILGFM_03705 and JLAILGFM_03706 | -
Aerobactin transport via ton system (extracellular) | Aerobactin [extracellular space] + hydron [periplasm] -> Aerobactin [periplasm] + hydron [cytosol] | several | - | - | -
Aerobactin transport via ABC system (periplasm) | Aerobactin [periplasm] + ATP(4-) [cytosol] + H2O [cytosol] -> ADP(3-) [cytosol] + Aerobactin [cytosol] + hydron [cytosol] + phosphate [cytosol] | several | - | JLAILGFM_03706 and JLAILGFM_03704 and JLAILGFM_03705 | -
Fe(III)hydroxamine transport via ton system (extracellular) | Fe(III)hydroxamate [extracellular space] + hydron [periplasm] -> Fe(III)hydroxamate [periplasm] + hydron [cytosol] | several | - | JLAILGFM_02577 and JLAILGFM_00716 and JLAILGFM_00715 and JLAILGFM_03707 | -
Ferric-dicitrate transport via ABC system (periplasm) | ATP(4-) [cytosol] + Fe(III)hydroxamate [periplasm] + H2O [cytosol] -> ADP(3-) [cytosol] + Fe(III)hydroxamate [cytosol] + hydron [cytosol] + phosphate [cytosol] | several | - | JLAILGFM_03706 and JLAILGFM_03705 and JLAILGFM_03704 | -
Fe(III)hydroxamate unloaded secretion | Fe(III)hydoxamate, unloaded [cytosol] + hydron [periplasm] -> Fe(III)hydoxamate, unloaded [periplasm] + hydron [cytosol] | several | - | - | -
Ferric 2,3-dihydroxybenzoylserine transport via ton system (extracellular) | Ferric 2,3-dihydroxybenzoylserine [extracellular space] + hydron [periplasm] -> Ferric 2,3-dihydroxybenzoylserine [periplasm] + hydron [cytosol] | several | - | (JLAILGFM_02577 and JLAILGFM_00716 and JLAILGFM_00715 and JLAILGFM_03067) or (JLAILGFM_02577 and JLAILGFM_00716 and JLAILGFM_00715 and JLAILGFM_01646) | -
Ferroxamine transport via ton system (extracellular) | Generic ferrioxamine-Fe-III [extracellular space] + hydron [periplasm] -> Generic ferrioxamine-Fe-III [periplasm] + hydron [cytosol] | several | - | JLAILGFM_03707 and JLAILGFM_02577 and JLAILGFM_00716 and JLAILGFM_00715 | -
Ferroxamine transport via ABC system (periplasm) | ATP(4-) [cytosol] + Generic ferrioxamine-Fe-III [periplasm] + H2O [cytosol] -> ADP(3-) [cytosol] + Generic ferrioxamine-Fe-III [cytosol] + hydron [cytosol] + phosphate [cytosol] | several | - | JLAILGFM_03705 and JLAILGFM_03704 and JLAILGFM_03706 | -
2,3-diaminopropionate transport in via proton symport | 2,3-diaminopropionate [periplasm] + hydron [periplasm] -> 2,3-diaminopropionate [cytosol] + hydron [cytosol] | several | - | - | -
Fusidic acid transport via TolC system | Fusidic acid [periplasm] + hydron [periplasm] -> Fusidic acid [extracellular space] + hydron [cytosol] | several | - | (JLAILGFM_03370 and JLAILGFM_00681 and JLAILGFM_03371) or (JLAILGFM_03370 and JLAILGFM_00681 and JLAILGFM_01358) | -
Fusidic acid transport via diffusion (extracellular to periplasm) | Fusidic acid [extracellular space] <-> Fusidic acid [periplasm] | several | - | JLAILGFM_01586 or JLAILGFM_02947 or JLAILGFM_02406 or JLAILGFM_03543 | -
Indole transport via proton symport, irreversible (periplasm) | hydron [periplasm] + 3H-indole [periplasm] -> hydron [cytosol] + 3H-indole [cytosol] | several | - | JLAILGFM_00558 | -
1-O-methyl-Beta-D-glucuronate transport via proton symport (periplasm) | hydron [periplasm] + 1-O-methyl-Beta-D-glucuronate [periplasm] -> hydron [cytosol] + 1-O-methyl-Beta-D-glucuronate [cytosol] | several | - | JLAILGFM_02234 | -
Nitrate reductase (Menaquinol-8) (periplasm) | menaquinol-8 [cytosol] + nitrate [periplasm] -> H2O [periplasm] + menaquinone-8 [cytosol] + nitrite [periplasm] | several | - | JLAILGFM_01596 and JLAILGFM_01599 and JLAILGFM_01600 | -
L-ascorbate transport via PEP:Pyr PTS (periplasm) | L-ascorbic acid [periplasm] + phosphonatoenolpyruvate [cytosol] -> L-ascorbate-6-phosphate [cytosol] + pyruvate [cytosol] | several | - | JLAILGFM_04084 and JLAILGFM_04086 and JLAILGFM_01401 and JLAILGFM_01400 and JLAILGFM_04085 | -
Maltotriose transport via diffusion (extracellular to periplasm) irreversible | Maltotriose [extracellular space] -> Maltotriose [periplasm] | several | - | JLAILGFM_04330 | -
Maltotriose transport via ABC system (periplasm) | ATP(4-) [cytosol] + H2O [cytosol] + Maltotriose [periplasm] -> ADP(3-) [cytosol] + hydron [cytosol] + Maltotriose [cytosol] + phosphate [cytosol] | several | - | JLAILGFM_04332 and JLAILGFM_04331 and JLAILGFM_04333 and JLAILGFM_04334 | -
MaltotetraoseMaltotriose transport via diffusion (extracellular to periplasm) irreversible | Maltotetraose [extracellular space] -> Maltotetraose [periplasm] | several | - | JLAILGFM_04330 | -
Maltotetraose transport via ABC system (periplasm) | ATP(4-) [cytosol] + H2O [cytosol] + Maltotetraose [periplasm] -> ADP(3-) [cytosol] + hydron [cytosol] + Maltotetraose [cytosol] + phosphate [cytosol] | several | - | JLAILGFM_04333 and JLAILGFM_04334 and JLAILGFM_04332 and JLAILGFM_04331 | -
MaltopentaoseMaltotriose transport via diffusion (extracellular to periplasm) irreversible | Maltopentaose [extracellular space] -> Maltopentaose [periplasm] | several | - | JLAILGFM_04330 | -
Maltopentaose transport via ABC system (periplasm) | ATP(4-) [cytosol] + H2O [cytosol] + Maltopentaose [periplasm] -> ADP(3-) [cytosol] + hydron [cytosol] + Maltopentaose [cytosol] + phosphate [cytosol] | several | - | JLAILGFM_04331 and JLAILGFM_04334 and JLAILGFM_04333 and JLAILGFM_04332 | -
Thiosulfate transport via diffusion (extracellular to periplasm) | Thiosulfate [extracellular space] <-> Thiosulfate [periplasm] | several | - | JLAILGFM_03543 or JLAILGFM_02947 or JLAILGFM_02406 or JLAILGFM_01586 | -
Thiosulfate transport via ABC system (periplasm) | ATP(4-) [cytosol] + H2O [cytosol] + Thiosulfate [periplasm] -> ADP(3-) [cytosol] + hydron [cytosol] + phosphate [cytosol] + Thiosulfate [cytosol] | several | - | (JLAILGFM_01394 and JLAILGFM_01395 and JLAILGFM_01393 and JLAILGFM_04465) or (JLAILGFM_01395 and JLAILGFM_01392 and JLAILGFM_01393 and JLAILGFM_01394) | -
Lipid (cold) A transport via ABC system (periplasm) | ATP(4-) [cytosol] + H2O [cytosol] + Cold adapted KDO(2)-lipid (A) [cytosol] -> ADP(3-) [cytosol] + hydron [cytosol] + Cold adapted KDO(2)-lipid (A) [periplasm] + phosphate [cytosol] | several | - | JLAILGFM_02962 | -
Cold lipid A transport via ABC system (periplasm to extracellular) | ATP(4-) [cytosol] + H2O [cytosol] + Cold adapted KDO(2)-lipid (A) [periplasm] -> ADP(3-) [cytosol] + hydron [cytosol] + Cold adapted KDO(2)-lipid (A) [extracellular space] + phosphate [cytosol] | several | - | JLAILGFM_04023 and JLAILGFM_04024 and JLAILGFM_00520 and JLAILGFM_00518 and JLAILGFM_00519 and JLAILGFM_03803 and JLAILGFM_03216 | -
D-methionine transport via diffusion (extracellular to periplasm) | D-Methionine [extracellular space] <-> D-Methionine [periplasm] | several | - | JLAILGFM_03543 or JLAILGFM_02947 or JLAILGFM_02406 or JLAILGFM_01586 | -
D-methionine transport via ABC system (periplasm) | ATP(4-) [cytosol] + H2O [cytosol] + D-Methionine [periplasm] -> ADP(3-) [cytosol] + hydron [cytosol] + D-Methionine [cytosol] + phosphate [cytosol] | several | - | JLAILGFM_03658 and JLAILGFM_03657 and JLAILGFM_03659 | -
1,4-alpha-D-glucan transport via diffusion (extracellular to periplasm) irreversible | 1,4-alpha-D-glucan [extracellular space] -> 1,4-alpha-D-glucan [periplasm] | several | - | JLAILGFM_04330 | -
1,4-alpha-D-glucan transport via ABC system (periplasm) | 1,4-alpha-D-glucan [periplasm] + ATP(4-) [cytosol] + H2O [cytosol] -> 1,4-alpha-D-glucan [cytosol] + ADP(3-) [cytosol] + hydron [cytosol] + phosphate [cytosol] | several | - | JLAILGFM_04334 and JLAILGFM_04332 and JLAILGFM_04331 and JLAILGFM_04333 | -
LalaDgluMdapDala (pentapeptide) transport via diffusion (extracellular to periplasm) | L-alanine-D-glutamate-meso-2,6-diaminoheptanedioate-D-alanine [extracellular space] <-> L-alanine-D-glutamate-meso-2,6-diaminoheptanedioate-D-alanine [periplasm] | several | - | JLAILGFM_03543 or JLAILGFM_02947 or JLAILGFM_02406 or JLAILGFM_01586 | -
Tetrapeptide (LalaDgluMdapDala) transport via ABC system (periplasm) | L-alanine-D-glutamate-meso-2,6-diaminoheptanedioate-D-alanine [periplasm] + ATP(4-) [cytosol] + H2O [cytosol] -> L-alanine-D-glutamate-meso-2,6-diaminoheptanedioate-D-alanine [cytosol] + ADP(3-) [cytosol] + hydron [cytosol] + phosphate [cytosol] | several | - | (JLAILGFM_02586 and JLAILGFM_02582 and JLAILGFM_02585 and JLAILGFM_02584 and JLAILGFM_02583) or (JLAILGFM_01624 and JLAILGFM_01621 and JLAILGFM_01623 and JLAILGFM_01622) | -
LalaDgluMdap (tripeptide) transport via diffusion (extracellular to periplasm) | L-alanine-D-glutamate-meso-2,6-diaminoheptanedioate [extracellular space] <-> L-alanine-D-glutamate-meso-2,6-diaminoheptanedioate [periplasm] | several | - | JLAILGFM_03543 or JLAILGFM_02947 or JLAILGFM_02406 or JLAILGFM_01586 | -
Tripeptide (LalaDgluMdap) transport via ABC system (periplasm) | L-alanine-D-glutamate-meso-2,6-diaminoheptanedioate [periplasm] + ATP(4-) [cytosol] + H2O [cytosol] -> L-alanine-D-glutamate-meso-2,6-diaminoheptanedioate [cytosol] + ADP(3-) [cytosol] + hydron [cytosol] + phosphate [cytosol] | several | - | (JLAILGFM_02584 and JLAILGFM_02582 and JLAILGFM_02585 and JLAILGFM_02423 and JLAILGFM_02583) or (JLAILGFM_01624 and JLAILGFM_01621 and JLAILGFM_01623 and JLAILGFM_01622) or (JLAILGFM_02584 and JLAILGFM_02582 and JLAILGFM_02583 and JLAILGFM_02585 and JLAILGFM_02586) | -
GlcNAc-anhMurNAc transport via diffusion (extracellular to periplasm) | N-Acetyl-D-glucosamine(anhydrous)N-Acetylmuramic acid [extracellular space] <-> N-Acetyl-D-glucosamine(anhydrous)N-Acetylmuramic acid [periplasm] | several | - | JLAILGFM_03543 or JLAILGFM_02947 or JLAILGFM_02406 or JLAILGFM_01586 | -
Transport (cytoplasm to periplasm) | Undecaprenyl phosphate-4-amino-4-deoxy-L-arabinose [cytosol] -> Undecaprenyl phosphate-4-amino-4-deoxy-L-arabinose [periplasm] | several | - | JLAILGFM_01541 and JLAILGFM_01542 | -
2-Acyl-sn-glycero-3-phosphoethanolamine (n-C12:0) transporter via facilitated diffusion (periplasm) | 2-Acyl-sn-glycero-3-phosphoethanolamine (n-C12:0) [periplasm] -> 2-Acyl-sn-glycero-3-phosphoethanolamine (n-C12:0) [cytosol] | several | - | JLAILGFM_00936 | -
2-Acyl-sn-glycero-3-phosphatidate (n-C12:0) transporter via facilitated diffusion (periplasm) | 2-dodecanoyl-sn-glycerol 3-phosphate [periplasm] -> 2-dodecanoyl-sn-glycerol 3-phosphate [cytosol] | several | - | JLAILGFM_00936 | -
2-Acyl-sn-glycero-3-phosphoglycerol (n-C18:0) transporter via facilitated diffusion (periplasm) | 2-Acyl-sn-glycero-3-phosphoglycerol (n-C18:0) [periplasm] -> 2-Acyl-sn-glycero-3-phosphoglycerol (n-C18:0) [cytosol] | several | - | JLAILGFM_00936 | -
2-Acyl-sn-glycero-3-phosphoglycerol (n-C14:1) transporter via facilitated diffusion (periplasm) | 2-Acyl-sn-glycero-3-phosphoglycerol (n-C14:1) [periplasm] -> 2-Acyl-sn-glycero-3-phosphoglycerol (n-C14:1) [cytosol] | several | - | JLAILGFM_00936 | -
2-Acyl-sn-glycero-3-phosphoglycerol (n-C16:1) transporter via facilitated diffusion (periplasm) | 2-Acyl-sn-glycero-3-phosphoglycerol (n-C16:1) [periplasm] -> 2-Acyl-sn-glycero-3-phosphoglycerol (n-C16:1) [cytosol] | several | - | JLAILGFM_00936 | -
2-Acyl-sn-glycero-3-phosphoglycerol (n-C18:1) transporter via facilitated diffusion (periplasm) | 2-Acyl-sn-glycero-3-phosphoglycerol (n-C18:1) [periplasm] -> 2-Acyl-sn-glycero-3-phosphoglycerol (n-C18:1) [cytosol] | several | - | JLAILGFM_00936 | -
Phosphatidylglycerol transport via ABC system (n-C16:1, periplasm) | ATP(4-) [cytosol] + H2O [cytosol] + Phosphatidylglycerol (dihexadec-9-enoyl, n-C16:1) [cytosol] -> ADP(3-) [cytosol] + hydron [cytosol] + Phosphatidylglycerol (dihexadec-9-enoyl, n-C16:1) [periplasm] + phosphate [cytosol] | several | - | JLAILGFM_02962 | -
Phosphatidylglycerophosphate transport via ABC system (n-C12:0, periplasm) | ATP(4-) [cytosol] + H2O [cytosol] + Phosphatidylglycerophosphate (didodecanoyl, n-C12:0) [cytosol] -> ADP(3-) [cytosol] + hydron [cytosol] + Phosphatidylglycerophosphate (didodecanoyl, n-C12:0) [periplasm] + phosphate [cytosol] | several | - | JLAILGFM_02962 | -
Phosphatidylglycerophosphate transport via ABC system (n-C16:1, periplasm) | ATP(4-) [cytosol] + H2O [cytosol] + Phosphatidylglycerophosphate (dihexadec-9-enoyl, n-C16:1) [cytosol] -> ADP(3-) [cytosol] + hydron [cytosol] + Phosphatidylglycerophosphate (dihexadec-9-enoyl, n-C16:1) [periplasm] + phosphate [cytosol] | several | - | JLAILGFM_02962 | -
Phosphatidylglycerophosphate transport via ABC system (n-C18:1, periplasm) | ATP(4-) [cytosol] + H2O [cytosol] + Phosphatidylglycerophosphate (dioctadec-11-enoyl, n-C18:1) [cytosol] -> ADP(3-) [cytosol] + hydron [cytosol] + Phosphatidylglycerophosphate (dioctadec-11-enoyl, n-C18:1) [periplasm] + phosphate [cytosol] | several | - | JLAILGFM_02962 | -
Phosphatidate transport via ABC system (n-C12:0, periplasm) | ATP(4-) [cytosol] + H2O [cytosol] + 1,2-didodecanoyl-sn-glycerol 3-phosphate [cytosol] -> ADP(3-) [cytosol] + hydron [cytosol] + 1,2-didodecanoyl-sn-glycerol 3-phosphate [periplasm] + phosphate [cytosol] | several | - | JLAILGFM_02962 | -
Phosphatidate transport via ABC system (n-C18:1, periplasm) | ATP(4-) [cytosol] + H2O [cytosol] + 1,2-dioctadec-11-enoyl-sn-glycerol 3-phosphate [cytosol] -> ADP(3-) [cytosol] + hydron [cytosol] + 1,2-dioctadec-11-enoyl-sn-glycerol 3-phosphate [periplasm] + phosphate [cytosol] | several | - | JLAILGFM_02962 | -
2-Acyl-sn-glycero-3-phosphoglycerol (n-C14:0) transporter via facilitated diffusion (periplasm) | 2-Acyl-sn-glycero-3-phosphoglycerol (n-C14:0) [periplasm] -> 2-Acyl-sn-glycero-3-phosphoglycerol (n-C14:0) [cytosol] | several | - | JLAILGFM_00936 | -
2-Acyl-sn-glycero-3-phosphoglycerol (n-C16:0) transporter via facilitated diffusion (periplasm) | 2-Acyl-sn-glycero-3-phosphoglycerol (n-C16:0) [periplasm] -> 2-Acyl-sn-glycero-3-phosphoglycerol (n-C16:0) [cytosol] | several | - | JLAILGFM_00936 | -
Phosphatidylglycerol transport via ABC system (n-C16:0, periplasm) | ATP(4-) [cytosol] + H2O [cytosol] + Phosphatidylglycerol (dihexadecanoyl, n-C16:0) [cytosol] -> ADP(3-) [cytosol] + hydron [cytosol] + Phosphatidylglycerol (dihexadecanoyl, n-C16:0) [periplasm] + phosphate [cytosol] | several | - | JLAILGFM_02962 | -
Phosphatidylglycerophosphate transport via ABC system (n-C14:0, periplasm) | ATP(4-) [cytosol] + H2O [cytosol] + Phosphatidylglycerophosphate (ditetradecanoyl, n-C14:0) [cytosol] -> ADP(3-) [cytosol] + hydron [cytosol] + Phosphatidylglycerophosphate (ditetradecanoyl, n-C14:0) [periplasm] + phosphate [cytosol] | several | - | JLAILGFM_02962 | -
Maltohexaose transport via diffusion (extracellular to periplasm) irreversible | Maltohexaose [extracellular space] -> Maltohexaose [periplasm] | several | - | JLAILGFM_04330 | -
Maltohexaose transport via ABC system (periplasm) | ATP(4-) [cytosol] + H2O [cytosol] + Maltohexaose [periplasm] -> ADP(3-) [cytosol] + hydron [cytosol] + Maltohexaose [cytosol] + phosphate [cytosol] | several | - | JLAILGFM_04332 and JLAILGFM_04334 and JLAILGFM_04333 and JLAILGFM_04331 | -
2,3-diaminopropionate transport via diffusion | 2,3-diaminopropionate [extracellular space] <-> 2,3-diaminopropionate [periplasm] | several | - | JLAILGFM_03543 or JLAILGFM_02947 or JLAILGFM_02406 or JLAILGFM_01586 | -
Murein polymerizing transglycosylase | 2 undecaprenyldiphospho-N-acetyl-(N-acetylglucosaminyl)muramoyl-L-alanyl-D-gamma-glutamyl-meso-2,6-diaminopimeloyl-D-alanyl-D-alanine(4-) [cytosol] -> 2 hydron [cytosol] + Two linked disacharide pentapeptide murein units (uncrosslinked, middle of chain) [periplasm] + 2 ditrans,polycis-undecaprenyl diphosphate(3-) [cytosol] | several | - | (JLAILGFM_02831 and JLAILGFM_03770 and JLAILGFM_00511) or (JLAILGFM_00329 and JLAILGFM_02831 and JLAILGFM_03770) or (JLAILGFM_01262 and JLAILGFM_02831 and JLAILGFM_03770) or (JLAILGFM_03708 and JLAILGFM_02831 and JLAILGFM_03770) | -
Murein polymerizing transglycosylase 2 (three linked units) | Two linked disacharide pentapeptide murein units (uncrosslinked, middle of chain) [periplasm] + undecaprenyldiphospho-N-acetyl-(N-acetylglucosaminyl)muramoyl-L-alanyl-D-gamma-glutamyl-meso-2,6-diaminopimeloyl-D-alanyl-D-alanine(4-) [cytosol] -> hydron [cytosol] + Three linked disacharide pentapeptide murein units (uncrosslinked, middle of chain) [periplasm] + ditrans,polycis-undecaprenyl diphosphate(3-) [cytosol] | several | - | (JLAILGFM_03708 and JLAILGFM_02831 and JLAILGFM_03770) or (JLAILGFM_02831 and JLAILGFM_03770 and JLAILGFM_00511) or (JLAILGFM_00329 and JLAILGFM_02831 and JLAILGFM_03770) or (JLAILGFM_01262 and JLAILGFM_02831 and JLAILGFM_03770) | -
glucose transport via diffusion (extracellular to periplasm) | D-glucopyranose [extracellular space] <-> D-glucopyranose [periplasm] | several | - | JLAILGFM_03543 or JLAILGFM_02947 or JLAILGFM_02406 or JLAILGFM_01586 | -
Core oligosaccharide lipid A transport via ABC system (periplasm) | ATP(4-) [cytosol] + Core oligosaccharide lipid A [cytosol] + H2O [cytosol] -> ADP(3-) [cytosol] + Core oligosaccharide lipid A [periplasm] + hydron [cytosol] + phosphate [cytosol] | several | - | JLAILGFM_02962 | -
Core oligosaccharide lipid A transport via ABC system (periplasm to extracellular) | ATP(4-) [cytosol] + Core oligosaccharide lipid A [periplasm] + H2O [cytosol] -> ADP(3-) [cytosol] + Core oligosaccharide lipid A [extracellular space] + hydron [cytosol] + phosphate [cytosol] | several | - | JLAILGFM_03216 and JLAILGFM_00519 and JLAILGFM_04023 and JLAILGFM_00518 and JLAILGFM_00520 and JLAILGFM_03803 and JLAILGFM_04024 | -
Phosphatidylethanolamine transport via ABC system (n-C14:1, periplasm) | ATP(4-) [cytosol] + H2O [cytosol] + Phosphatidylethanolamine (ditetradec-7-enoyl, n-C14:1) [cytosol] -> ADP(3-) [cytosol] + hydron [cytosol] + Phosphatidylethanolamine (ditetradec-7-enoyl, n-C14:1) [periplasm] + phosphate [cytosol] | several | - | JLAILGFM_02962 | -
Phosphatidylethanolamine transport via ABC system (n-C16:1, periplasm) | ATP(4-) [cytosol] + H2O [cytosol] + Phosphatidylethanolamine (dihexadec-9enoyl, n-C16:1) [cytosol] -> ADP(3-) [cytosol] + hydron [cytosol] + Phosphatidylethanolamine (dihexadec-9enoyl, n-C16:1) [periplasm] + phosphate [cytosol] | several | - | JLAILGFM_02962 | -
Phosphatidylglycerol transport via ABC system (n-C14:0, periplasm) | ATP(4-) [cytosol] + H2O [cytosol] + Phosphatidylglycerol (ditetradecanoyl, n-C14:0) [cytosol] -> ADP(3-) [cytosol] + hydron [cytosol] + Phosphatidylglycerol (ditetradecanoyl, n-C14:0) [periplasm] + phosphate [cytosol] | several | - | JLAILGFM_02962 | -
Phosphatidylglycerol transport via ABC system (n-C14:1, periplasm) | ATP(4-) [cytosol] + H2O [cytosol] + Phosphatidylglycerol (ditetradec-7-enoyl, n-C14:1) [cytosol] -> ADP(3-) [cytosol] + hydron [cytosol] + Phosphatidylglycerol (ditetradec-7-enoyl, n-C14:1) [periplasm] + phosphate [cytosol] | several | - | JLAILGFM_02962 | -
Phosphatidylglycerol transport via ABC system (n-C18:0, periplasm) | ATP(4-) [cytosol] + H2O [cytosol] + Phosphatidylglycerol (dioctadecanoyl, n-C18:0) [cytosol] -> ADP(3-) [cytosol] + hydron [cytosol] + Phosphatidylglycerol (dioctadecanoyl, n-C18:0) [periplasm] + phosphate [cytosol] | several | - | JLAILGFM_02962 | -
Phosphatidylglycerol transport via ABC system (n-C18:1, periplasm) | ATP(4-) [cytosol] + H2O [cytosol] + Phosphatidylglycerol (dioctadec-11-enoyl, n-C18:1) [cytosol] -> ADP(3-) [cytosol] + hydron [cytosol] + Phosphatidylglycerol (dioctadec-11-enoyl, n-C18:1) [periplasm] + phosphate [cytosol] | several | - | JLAILGFM_02962 | -
Phosphatidylglycerophosphate transport via ABC system (n-C14:1, periplasm) | ATP(4-) [cytosol] + H2O [cytosol] + Phosphatidylglycerophosphate (ditetradec-7-enoyl, n-C14:1) [cytosol] -> ADP(3-) [cytosol] + hydron [cytosol] + Phosphatidylglycerophosphate (ditetradec-7-enoyl, n-C14:1) [periplasm] + phosphate [cytosol] | several | - | JLAILGFM_02962 | -
Phosphatidylglycerophosphate transport via ABC system (n-C16:0, periplasm) | ATP(4-) [cytosol] + H2O [cytosol] + Phosphatidylglycerophosphate (dihexadecanoyl, n-C16:0) [cytosol] -> ADP(3-) [cytosol] + hydron [cytosol] + Phosphatidylglycerophosphate (dihexadecanoyl, n-C16:0) [periplasm] + phosphate [cytosol] | several | - | JLAILGFM_02962 | -
Phosphatidylglycerophosphate transport via ABC system (n-C18:0, periplasm) | ATP(4-) [cytosol] + H2O [cytosol] + Phosphatidylglycerophosphate (dioctadecanoyl, n-C18:0) [cytosol] -> ADP(3-) [cytosol] + hydron [cytosol] + Phosphatidylglycerophosphate (dioctadecanoyl, n-C18:0) [periplasm] + phosphate [cytosol] | several | - | JLAILGFM_02962 | -
Phosphatidylglycerol transport via ABC system (n-C12:0, periplasm) | ATP(4-) [cytosol] + H2O [cytosol] + Phosphatidylglycerol (didodecanoyl, n-C12:0) [cytosol] -> ADP(3-) [cytosol] + hydron [cytosol] + Phosphatidylglycerol (didodecanoyl, n-C12:0) [periplasm] + phosphate [cytosol] | several | - | JLAILGFM_02962 | -
Phosphatidylethanolamine transport via ABC system (n-C14:0, periplasm) | ATP(4-) [cytosol] + H2O [cytosol] + Phosphatidylethanolamine (ditetradecanoyl, n-C14:0) [cytosol] -> ADP(3-) [cytosol] + hydron [cytosol] + Phosphatidylethanolamine (ditetradecanoyl, n-C14:0) [periplasm] + phosphate [cytosol] | several | - | JLAILGFM_02962 | -
2-Acyl-sn-glycero-3-phosphoethanolamine (n-C14:1) transporter via facilitated diffusion (periplasm) | 2-Acyl-sn-glycero-3-phosphoethanolamine (n-C14:1) [periplasm] -> 2-Acyl-sn-glycero-3-phosphoethanolamine (n-C14:1) [cytosol] | several | - | JLAILGFM_00936 | -
2-Acyl-sn-glycero-3-phosphoethanolamine (n-C16:1) transporter via facilitated diffusion (periplasm) | 2-Acyl-sn-glycero-3-phosphoethanolamine (n-C16:1) [periplasm] -> 2-Acyl-sn-glycero-3-phosphoethanolamine (n-C16:1) [cytosol] | several | - | JLAILGFM_00936 | -
2-Acyl-sn-glycero-3-phosphatidate (n-C16:1) transporter via facilitated diffusion (periplasm) | 2-hexadec-9-enoyl-sn-glycerol 3-phosphate [periplasm] -> 2-hexadec-9-enoyl-sn-glycerol 3-phosphate [cytosol] | several | - | JLAILGFM_00936 | -
2-Acyl-sn-glycero-3-phosphatidate (n-C18:1) transporter via facilitated diffusion (periplasm) | 2-octadec-11-enoyl-sn-glycerol 3-phosphate [periplasm] -> 2-octadec-11-enoyl-sn-glycerol 3-phosphate [cytosol] | several | - | JLAILGFM_00936 | -
2-Acyl-sn-glycero-3-phosphoglycerol (n-C12:0) transporter via facilitated diffusion (periplasm) | 2-Acyl-sn-glycero-3-phosphoglycerol (n-C12:0) [periplasm] -> 2-Acyl-sn-glycero-3-phosphoglycerol (n-C12:0) [cytosol] | several | - | JLAILGFM_00936 | -
Phosphatidate transport via ABC system (n-C14:1, periplasm) | ATP(4-) [cytosol] + H2O [cytosol] + 1,2-ditetradec-7-enoyl-sn-glycerol 3-phosphate [cytosol] -> ADP(3-) [cytosol] + hydron [cytosol] + 1,2-ditetradec-7-enoyl-sn-glycerol 3-phosphate [periplasm] + phosphate [cytosol] | several | - | JLAILGFM_02962 | -
Phosphatidate transport via ABC system (n-C16:1, periplasm) | ATP(4-) [cytosol] + H2O [cytosol] + 1,2-dihexadec-9-enoyl-sn-glycerol 3-phosphate [cytosol] -> ADP(3-) [cytosol] + hydron [cytosol] + 1,2-dihexadec-9-enoyl-sn-glycerol 3-phosphate [periplasm] + phosphate [cytosol] | several | - | JLAILGFM_02962 | -
Phosphatidate transport via ABC system (n-C18:0, periplasm) | ATP(4-) [cytosol] + H2O [cytosol] + 1,2-dioctadecanoyl-sn-glycerol 3-phosphate [cytosol] -> ADP(3-) [cytosol] + hydron [cytosol] + 1,2-dioctadecanoyl-sn-glycerol 3-phosphate [periplasm] + phosphate [cytosol] | several | - | JLAILGFM_02962 | -
Phosphatidylethanolamine transport via ABC system (n-C12:0, periplasm) | ATP(4-) [cytosol] + H2O [cytosol] + Phosphatidylethanolamine (didodecanoyl, n-C12:0) [cytosol] -> ADP(3-) [cytosol] + hydron [cytosol] + Phosphatidylethanolamine (didodecanoyl, n-C12:0) [periplasm] + phosphate [cytosol] | several | - | JLAILGFM_02962 | -
DsbA protein reoxidation reaction (aerobic) | Periplasmic protein disulfide isomerase I (reduced) [periplasm] + ubiquinone-8 [cytosol] -> Periplasmic protein disulfide isomerase I (oxidized) [periplasm] + ubiquinol-8 [cytosol] | several | - | JLAILGFM_02649 and JLAILGFM_04528 | -
Thiol:disulfide reductase (DsbC) | Protein disulfide isomerase II (oxidized) [periplasm] + Fused thiol:disulfide interchange protein (reduced) [cytosol] -> Protein disulfide isomerase II (reduced) [periplasm] + Fused thiol:disulfide interchange protein (oxidized) [cytosol] | several | - | JLAILGFM_00896 and JLAILGFM_04148 | -
2-Acyl-sn-glycero-3-phosphoethanolamine (n-C18:1) transporter via facilitated diffusion (periplasm) | 2-Acyl-sn-glycero-3-phosphoethanolamine (n-C18:1) [periplasm] -> 2-Acyl-sn-glycero-3-phosphoethanolamine (n-C18:1) [cytosol] | several | - | JLAILGFM_00936 | -
2-Acyl-sn-glycero-3-phosphatidate (n-C14:0) transporter via facilitated diffusion (periplasm) | 2-tetradecanoyl-sn-glycerol 3-phosphate [periplasm] -> 2-tetradecanoyl-sn-glycerol 3-phosphate [cytosol] | several | - | JLAILGFM_00936 | -
2-Acyl-sn-glycero-3-phosphatidate (n-C16:0) transporter via facilitated diffusion (periplasm) | 2-hexadecanoyl-sn-glycerol 3-phosphate [periplasm] -> 2-hexadecanoyl-sn-glycerol 3-phosphate [cytosol] | several | - | JLAILGFM_00936 | -
2-Acyl-sn-glycero-3-phosphatidate (n-C18:0) transporter via facilitated diffusion (periplasm) | 2-octadecanoyl-sn-glycerol 3-phosphate [periplasm] -> 2-octadecanoyl-sn-glycerol 3-phosphate [cytosol] | several | - | JLAILGFM_00936 | -
2-Acyl-sn-glycero-3-phosphatidate (n-C14:1) transporter via facilitated diffusion (periplasm) | 2-tetradec-7-enoyl-sn-glycerol 3-phosphate [periplasm] -> 2-tetradec-7-enoyl-sn-glycerol 3-phosphate [cytosol] | several | - | JLAILGFM_00936 | -
Phosphatidylethanolamine transport via ABC system (n-C18:1, periplasm) | ATP(4-) [cytosol] + H2O [cytosol] + Phosphatidylethanolamine (dioctadec-11-enoyl, n-C18:1) [cytosol] -> ADP(3-) [cytosol] + hydron [cytosol] + Phosphatidylethanolamine (dioctadec-11-enoyl, n-C18:1) [periplasm] + phosphate [cytosol] | several | - | JLAILGFM_02962 | -
Thiol:disulfide reductase (DsbG) | Fused thiol:disulfide interchange protein (reduced) [cytosol] + Periplasmic disulfide isomerase/thiol-disulphide oxidase (oxidized) [periplasm] -> Fused thiol:disulfide interchange protein (oxidized) [cytosol] + Periplasmic disulfide isomerase/thiol-disulphide oxidase (reduced) [periplasm] | several | - | JLAILGFM_03250 and JLAILGFM_04148 | -
Arabinose modified core oligosaccharide lipid A transport via ABC system (periplasm to extracellular) | 4-Amino-4-deoxy-L-arabinose modified core oligosaccharide lipid A [periplasm] + ATP(4-) [cytosol] + H2O [cytosol] -> 4-Amino-4-deoxy-L-arabinose modified core oligosaccharide lipid A [extracellular space] + ADP(3-) [cytosol] + hydron [cytosol] + phosphate [cytosol] | several | - | JLAILGFM_04023 and JLAILGFM_04024 and JLAILGFM_00520 and JLAILGFM_00518 and JLAILGFM_00519 and JLAILGFM_03803 and JLAILGFM_03216 | -
Enterobacterial common antigen (x4) core oligosaccharide lipid A transport via ABC system (periplasm to extracellular) | ATP(4-) [cytosol] + (enterobacterial common antigen)x4 core oligosaccharide lipid A [periplasm] + H2O [cytosol] -> ADP(3-) [cytosol] + (enterobacterial common antigen)x4 core oligosaccharide lipid A [extracellular space] + hydron [cytosol] + phosphate [cytosol] | several | - | JLAILGFM_04023 and JLAILGFM_04024 and JLAILGFM_00520 and JLAILGFM_00518 and JLAILGFM_00519 and JLAILGFM_03803 and JLAILGFM_03216 | -
Core oligosaccharide lipid A diphosphate transport via ABC system (periplasm to extracellular) | ATP(4-) [cytosol] + Core oligosaccharide lipid A diphosphate [periplasm] + H2O [cytosol] -> ADP(3-) [cytosol] + Core oligosaccharide lipid A diphosphate [extracellular space] + hydron [cytosol] + phosphate [cytosol] | several | - | JLAILGFM_04023 and JLAILGFM_04024 and JLAILGFM_00520 and JLAILGFM_00518 and JLAILGFM_00519 and JLAILGFM_03803 and JLAILGFM_03216 | -
23dhbsz3 Fe III transport via ABC system periplasm | ATP(4-) [cytosol] + 2-3-dihydroxybenzoylserine trimer-Fe-III [periplasm] + H2O [cytosol] -> ADP(3-) [cytosol] + 2-3-dihydroxybenzoylserine trimer-Fe-III [cytosol] + hydron [cytosol] + phosphate [cytosol] | several | - | JLAILGFM_03267 and JLAILGFM_03266 and JLAILGFM_03265 and JLAILGFM_03263 | -
FAD transporter, periplasm | FAD [cytosol] -> FAD [periplasm] | several | - | JLAILGFM_01825 | -
Transport of poly-?-1,6-N-acetyl-D-glucosamine (poly-?-1,6-N-acetyl-D-glucosamine synthase) | Poly-?-1,6-N-acetyl-D-glucosamine [cytosol] -> Poly-?-1,6-N-acetyl-D-glucosamine [periplasm] | several | - | JLAILGFM_02872 and JLAILGFM_02871 | -
FAD transport, outer membrane | FAD [periplasm] <-> FAD [extracellular space] | several | - | JLAILGFM_03543 or JLAILGFM_01586 or JLAILGFM_02406 or JLAILGFM_02947 | -
1-O-methyl-Beta-D-glucuronate via diffusion (extracellular) | 1-O-methyl-Beta-D-glucuronate [extracellular space] <-> 1-O-methyl-Beta-D-glucuronate [periplasm] | several | - | JLAILGFM_02406 or JLAILGFM_03543 or JLAILGFM_01586 or JLAILGFM_02947 | -
FMN transporter, periplasm | FMN [cytosol] -> FMN [periplasm] | several | - | JLAILGFM_01825 | -
FMN transport, outer membrane | FMN [periplasm] <-> FMN [extracellular space] | several | - | JLAILGFM_02947 or JLAILGFM_03543 or JLAILGFM_01586 or JLAILGFM_02406 | -
manganese transport in via permease (no H+) | manganese(2+) [cytosol] -> manganese(2+) [periplasm] | several | - | JLAILGFM_02033 | -
O16 antigen (x4) core oligosaccharide lipid A transport via ABC system (periplasm to extracellular) | ATP(4-) [cytosol] + H2O [cytosol] + (O16 antigen)x4 core oligosaccharide lipid A [periplasm] -> ADP(3-) [cytosol] + hydron [cytosol] + (O16 antigen)x4 core oligosaccharide lipid A [extracellular space] + phosphate [cytosol] | several | - | JLAILGFM_04023 and JLAILGFM_04024 and JLAILGFM_00520 and JLAILGFM_00518 and JLAILGFM_00519 and JLAILGFM_03803 and JLAILGFM_03216 | -
Phosphoethanolamine lipid A transport via ABC system (periplasm to extracellular) | ATP(4-) [cytosol] + Phosphoethanolamine KDO(2)-lipid (A) [periplasm] + H2O [cytosol] -> ADP(3-) [cytosol] + Phosphoethanolamine KDO(2)-lipid (A) [extracellular space] + hydron [cytosol] + phosphate [cytosol] | several | - | JLAILGFM_04023 and JLAILGFM_04024 and JLAILGFM_00520 and JLAILGFM_00518 and JLAILGFM_00519 and JLAILGFM_03803 and JLAILGFM_03216 | -
O16 antigen (flippase, cytoplasm to periplasm) | O16 antigen undecaprenyl diphosphate [cytosol] -> O16 antigen undecaprenyl diphosphate [periplasm] | several | - | GAP | -
Phosphoethanolamine lipid IVa transport via vector periplasm to extracellular | 1' Phosphoethanolamin lipidIVa [periplasm] -> Periplasmic lipid A binding protein [periplasm] + 1' Phosphoethanolamin lipidIVa [extracellular space] | several | - | JLAILGFM_02392 | -

Genes: JLAILGFM_03543, JLAILGFM_02947, JLAILGFM_02406, JLAILGFM_01586, JLAILGFM_01394, JLAILGFM_01395, JLAILGFM_01393, JLAILGFM_04465, JLAILGFM_01392, JLAILGFM_01597, JLAILGFM_01600, JLAILGFM_01598, JLAILGFM_01596, JLAILGFM_01599, JLAILGFM_02338, JLAILGFM_02337, JLAILGFM_02339, JLAILGFM_02340, JLAILGFM_02604, JLAILGFM_02601, JLAILGFM_02602, JLAILGFM_02603, JLAILGFM_01411, JLAILGFM_03705, JLAILGFM_03704, JLAILGFM_03706, JLAILGFM_03266, JLAILGFM_03263, JLAILGFM_03265, JLAILGFM_03267, JLAILGFM_04084, JLAILGFM_04086, JLAILGFM_01401, JLAILGFM_01400, JLAILGFM_04085, JLAILGFM_03995, JLAILGFM_03994, JLAILGFM_03993, JLAILGFM_03992, JLAILGFM_02799, JLAILGFM_02577, JLAILGFM_00716, JLAILGFM_00715, JLAILGFM_03991, JLAILGFM_03272, JLAILGFM_04330, JLAILGFM_02962, JLAILGFM_04288, JLAILGFM_04287, JLAILGFM_04286, JLAILGFM_04285, JLAILGFM_02584, JLAILGFM_02582, JLAILGFM_02585, JLAILGFM_02423, JLAILGFM_02583, JLAILGFM_01624, JLAILGFM_01621, JLAILGFM_01623, JLAILGFM_01622, JLAILGFM_02586, JLAILGFM_03399, JLAILGFM_04332, JLAILGFM_04334, JLAILGFM_04333, JLAILGFM_04331, JLAILGFM_03658, JLAILGFM_03657, JLAILGFM_03659, JLAILGFM_03707, JLAILGFM_01399, JLAILGFM_01389, JLAILGFM_01541, JLAILGFM_01542, JLAILGFM_00936, JLAILGFM_03067, JLAILGFM_01646, JLAILGFM_02831, JLAILGFM_03770, JLAILGFM_00511, JLAILGFM_00329, JLAILGFM_01262, JLAILGFM_03708, JLAILGFM_02649, JLAILGFM_04528, JLAILGFM_00896, JLAILGFM_04148, JLAILGFM_03250, JLAILGFM_04023, JLAILGFM_04024, JLAILGFM_00520, JLAILGFM_00518, JLAILGFM_00519, JLAILGFM_03803, JLAILGFM_03216, JLAILGFM_03370, JLAILGFM_00681, JLAILGFM_03371, JLAILGFM_01358, JLAILGFM_01825, JLAILGFM_02872, JLAILGFM_02871, JLAILGFM_00558, JLAILGFM_02234, JLAILGFM_02033, GAP, JLAILGFM_02392